Aminoacyl-tRNA biosynthesis in Porphyromonas gingivalis
Subsystem of 837.83 (emmamglass/reconstructor), a genome-scale metabolic model of Porphyromonas gingivalis. It holds 21 reactions and 26 genes.
The model file names no subsystems; reactions are grouped by the subsystem or pathway that their identifiers have in BiGG, VMH, KEGG or MetaCyc, so a group may be only a fragment of its pathway.
Gene identifiers with a prefix, such as sms:SMDSEM_019, appear to be sequence matches in KEGG and can belong to other species.

- L-Isoleucine + tRNA(Ile) + ATP ⇌ L-Isoleucyl-tRNA(Ile) + PPi + AMP + H+ in the cytosol. Isoleucyl-tRNA synthetase (EC 6.1.1.5), encoded by sms:SMDSEM_019 or pgi:PG_1596.
- L-Lysine + tRNA(Lys) + ATP ⇌ L-Lysyl-tRNA + PPi + AMP in the cytosol. L-Lysine:tRNALys ligase (AMP-forming) (EC 6.1.1.6), encoded by ahk:NCTC10172_01115 or pgi:PG_1370 or sng:SNE_A16900.
- L-Leucine + tRNA(Leu) + ATP ⇌ L-Leucyl-tRNA + PPi + AMP + H+ in the cytosol. L-Leucine:tRNA(Leu) ligase (AMP-forming) (EC 6.1.1.4), encoded by pgi:PG_0796.
- tRNA(Cys) + ATP + L-Cysteine ⇌ L-Cysteinyl-tRNA(Cys) + PPi + AMP + H+ in the cytosol. L-Cysteine:tRNA(Cys) ligase (AMP-forming) (EC 6.1.1.16), encoded by pgi:PG_1878.
- tRNA(Ser) + ATP + L-Serine ⇌ L-Seryl-tRNA(Ser) + PPi + AMP + 2 H+ in the cytosol. L-Serine:tRNA(Ser) ligase (AMP-forming) (EC 6.1.1.11), encoded by pgi:PG_0316.
- tRNA(Phe) + ATP + L-Phenylalanine ⇌ L-Phenylalanyl-tRNA(Phe) + PPi + AMP + H+ in the cytosol. L-Phenylalanine:tRNA(Ala) ligase (AMP-forming) (EC 6.1.1.20), encoded by pgi:PG_1771 or pgi:PG_0099.
- L-Histidine + tRNA(His) + ATP ⇌ L-Histidyl-tRNA(His) + PPi + AMP + H+ in the cytosol. Histidyl-tRNA synthetase (EC 6.1.1.21), encoded by pgi:PG_2062.
- L-Arginine + tRNA(Arg) + ATP ⇌ L-Arginyl-tRNA + PPi + AMP + H+ in the cytosol. Arginyl-tRNA synthetase (EC 6.1.1.19), encoded by pgi:PG_0267.
- tRNA(Gln) + ATP + L-Glutamine ⇌ Gln-tRNA(Gln) + PPi + AMP + H+ in the cytosol. L-Glutamine:tRNA(Gln) ligase (AMP-forming) (EC 6.1.1.18), encoded by pgi:PG_1951.
- Glu-tRNA(Gln) + H2O + ATP + L-Glutamine ⇌ Gln-tRNA(Gln) + ADP + Phosphate + L-Glutamate + H+ in the cytosol. Glu-Trna(Gln):L-Glutamine Amido-Ligase(Adp-Forming) (EC 6.3.5.7), encoded by msi:Msm_0335.
- ATP + L-Glutamate + tRNA(Gln) ⇌ PPi + AMP + Glu-tRNA(Gln) in the cytosol. Glutamate-Trna Ligase (Glutamyl-Trna Synthetase) (Glurs), Putative (EC 6.1.1.24), encoded by pgt:PGTDC60_0732.
- tRNA(Thr) + ATP + L-Threonine ⇌ L-Threonyl-tRNA(Thr) + PPi + AMP + 2 H+ in the cytosol. L-Threonine:tRNA(Thr) ligase (AMP-forming) (EC 6.1.1.3), encoded by pgi:PG_0992.
- tRNA(Gly) + ATP + Glycine ⇌ Glycyl-tRNA(Gly) + PPi + AMP + H+ in the cytosol. Glycine:tRNA(Gly) ligase (AMP-forming) (EC 6.1.1.14), encoded by pgi:PG_2165.
- tRNA(Ala) + ATP + L-Alanine ⇌ L-Alanyl-tRNA + PPi + AMP + H+ in the cytosol. Alanine---Trna Ligase (EC 6.1.1.7), encoded by pgi:PG_1246.
- tRNA(Pro) + L-Proline + ATP ⇌ L-Prolyl-tRNA(Pro) + PPi + AMP + 2 H+ in the cytosol. L-Proline:tRNA(Pro) ligase (AMP-forming) (EC 6.1.1.15), encoded by pgi:PG_0962.
- tRNA(Asn) + ATP + L-Asparagine ⇌ Asn-tRNA(Asn) + PPi + AMP + H+ in the cytosol. Asparaginyl-Trna Synthetase, Miotchondrial (EC 6.1.1.22), encoded by pgi:PG_1121.
- tRNA(Tyr) + ATP + L-Tyrosine ⇌ L-Tyrosyl-tRNA(Tyr) + PPi + AMP + H+ in the cytosol. L-Tyrosine:tRNA(Tyr) ligase (AMP-forming) (EC 6.1.1.1), encoded by mbc:MYB_02065 or pgi:PG_0263.
- tRNA(Asp) + ATP + L-Aspartate ⇌ L-Aspartyl-tRNA(Asp) + PPi + AMP + H+ in the cytosol. Aspartyl-tRNA synthetase (EC 6.1.1.12, 6.1.1.23), encoded by pgi:PG_0153.
- tRNA(Val) + ATP + L-Valine ⇌ L-Valyl-tRNA(Val) + PPi + AMP + H+ in the cytosol. L-Valine:tRNAVal ligase (AMP-forming) (EC 6.1.1.9), encoded by pgi:PG_1132.
- tRNA(Met) + ATP + L-Methionine ⇌ PPi + AMP + H+ + L-Methionyl-tRNA in the cytosol. L-Methionine:tRNAMet ligase (AMP-forming) (EC 6.1.1.10), encoded by pgi:PG_0170.
- tRNA(Trp) + ATP + L-Tryptophan ⇌ L-Tryptophanyl-tRNA(Trp) + PPi + AMP + H+ in the cytosol. L-Tryptophan -tRNA(Trp) ligase (AMP-forming) (EC 6.1.1.2), encoded by pgi:PG_2085.

Genes: sms:SMDSEM_019, pgi:PG_1596, ahk:NCTC10172_01115, pgi:PG_1370, sng:SNE_A16900, pgi:PG_0796, pgi:PG_1878, pgi:PG_0316, pgi:PG_1771, pgi:PG_0099, pgi:PG_2062, pgi:PG_0267, msi:Msm_0335, pgi:PG_1951, pgi:PG_0992, pgi:PG_2165, pgi:PG_1246, pgi:PG_0962, pgi:PG_1121, pgt:PGTDC60_0732, mbc:MYB_02065, pgi:PG_0263, pgi:PG_0153, pgi:PG_1132, pgi:PG_0170, pgi:PG_2085